Path2Models BMID000000141153: Biosynthesis of vancomycin group antibiotics
Organism: Chlorobium limicola (strain DSM 245 / NBRC 103803)
1 reaction and 2 genes.
The model assigns no subsystems; reactions are grouped by the KEGG pathway of their KEGG reaction, so a group may be only a fragment of its pathway. Arrows are two-way because the pipeline did not curate directions.

1. dTDPglucose 4,6-hydro-lyase (MNXR5009_i), EC 4.2.1.46
   H2O + dTDP-4-dehydro-6-deoxy-alpha-D-glucose ⇌ dTDP-alpha-D-glucose  (intracellular)
   Genes: Clim_1778 or MetaCyc_GHUH_1824_MONOMER
   KEGG R06513